Andres (Talon-Jost/SynCom): glycine betaine biosynthesis I (Gram-negative bacteria)
Organism: an organism or community that the file does not name
4 reactions and 24 genes.

reaction | equation | compartment | EC | gene rule | PMID
Choline:(PQQ) 1-oxidoreductase | Choline + Pyrroloquinoline-quinone → Betaine aldehyde + PQQH2 | cytosol | 1.1.99.1 | gnl_DSMZ_unitig_0_quiver_consensus_2514505_2512925 or gnl_DSMZ_unitig_0_quiver_consensus_3346291_3347859 or gnl_DSMZ_unitig_0_quiver_consensus_3923670_3925286 or gnl_DSMZ_unitig_0_quiver_consensus_6531133_6532788 | -
p-cumic alcohol:NAD+ oxidoreductase | H2O + Betaine aldehyde + NAD → 2 H+ + NADH + BET | cytosol | 1.2.1.8 | gnl_DSMZ_unitig_0_quiver_consensus_1266793_1265372 or gnl_DSMZ_unitig_0_quiver_consensus_1271599_1270178 or gnl_DSMZ_unitig_0_quiver_consensus_2336076_2337554 or gnl_DSMZ_unitig_0_quiver_consensus_240730_242166 or gnl_DSMZ_unitig_0_quiver_consensus_2514505_2512925 or gnl_DSMZ_unitig_0_quiver_consensus_2675802_2677316 or gnl_DSMZ_unitig_0_quiver_consensus_3129301_3130752 or gnl_DSMZ_unitig_0_quiver_consensus_3346291_3347859 or gnl_DSMZ_unitig_0_quiver_consensus_3474534_3475952 or gnl_DSMZ_unitig_0_quiver_consensus_3923670_3925286 or gnl_DSMZ_unitig_0_quiver_consensus_3929091_3930542 or gnl_DSMZ_unitig_0_quiver_consensus_398703_397282 or gnl_DSMZ_unitig_0_quiver_consensus_4062040_4060589 or gnl_DSMZ_unitig_0_quiver_consensus_4098362_4096929 or gnl_DSMZ_unitig_0_quiver_consensus_4192410_4190968 or gnl_DSMZ_unitig_0_quiver_consensus_4339104_4340543 or gnl_DSMZ_unitig_0_quiver_consensus_4456500_4457888 or gnl_DSMZ_unitig_0_quiver_consensus_5575875_5574460 or gnl_DSMZ_unitig_0_quiver_consensus_5932829_5931387 or gnl_DSMZ_unitig_0_quiver_consensus_6231957_6233459 or gnl_DSMZ_unitig_0_quiver_consensus_6529508_6530965 or gnl_DSMZ_unitig_0_quiver_consensus_6531133_6532788 or gnl_DSMZ_unitig_0_quiver_consensus_6859512_6858040 or gnl_DSMZ_unitig_0_quiver_consensus_819159_820610 | -
p-Cumic alcohol:NADP+ oxidoreductase | H2O + Betaine aldehyde + NADP ⇌ 2 H+ + NADPH + BET | cytosol | 1.2.1.8 | gnl_DSMZ_unitig_0_quiver_consensus_1266793_1265372 or gnl_DSMZ_unitig_0_quiver_consensus_1271599_1270178 or gnl_DSMZ_unitig_0_quiver_consensus_2336076_2337554 or gnl_DSMZ_unitig_0_quiver_consensus_240730_242166 or gnl_DSMZ_unitig_0_quiver_consensus_2514505_2512925 or gnl_DSMZ_unitig_0_quiver_consensus_2675802_2677316 or gnl_DSMZ_unitig_0_quiver_consensus_3129301_3130752 or gnl_DSMZ_unitig_0_quiver_consensus_3346291_3347859 or gnl_DSMZ_unitig_0_quiver_consensus_3474534_3475952 or gnl_DSMZ_unitig_0_quiver_consensus_3923670_3925286 or gnl_DSMZ_unitig_0_quiver_consensus_3929091_3930542 or gnl_DSMZ_unitig_0_quiver_consensus_398703_397282 or gnl_DSMZ_unitig_0_quiver_consensus_4062040_4060589 or gnl_DSMZ_unitig_0_quiver_consensus_4098362_4096929 or gnl_DSMZ_unitig_0_quiver_consensus_4192410_4190968 or gnl_DSMZ_unitig_0_quiver_consensus_4339104_4340543 or gnl_DSMZ_unitig_0_quiver_consensus_4456500_4457888 or gnl_DSMZ_unitig_0_quiver_consensus_5575875_5574460 or gnl_DSMZ_unitig_0_quiver_consensus_5932829_5931387 or gnl_DSMZ_unitig_0_quiver_consensus_6231957_6233459 or gnl_DSMZ_unitig_0_quiver_consensus_6529508_6530965 or gnl_DSMZ_unitig_0_quiver_consensus_6531133_6532788 or gnl_DSMZ_unitig_0_quiver_consensus_6859512_6858040 or gnl_DSMZ_unitig_0_quiver_consensus_819159_820610 | -
Choline 1-oxidoreductase | H2O + Betaine aldehyde + Pyrroloquinoline-quinone → H+ + PQQH2 + BET | cytosol | 1.1.99.1 | gnl_DSMZ_unitig_0_quiver_consensus_2514505_2512925 or gnl_DSMZ_unitig_0_quiver_consensus_3346291_3347859 or gnl_DSMZ_unitig_0_quiver_consensus_3923670_3925286 or gnl_DSMZ_unitig_0_quiver_consensus_6531133_6532788 | -